S_typhimurium_LT2 (behzadk/ParaGEM), a genome-scale metabolic model of an organism or community that the file does not name: subsystems with one or two reactions
The model file names no subsystems; reactions are grouped by the subsystem or pathway that their identifiers have in BiGG, VMH, KEGG or MetaCyc, so a group may be only a fragment of its pathway.

- CoA + 3-Oxoadipyl-CoA => Acetyl-CoA + Succinyl-CoA in the cytosol. 3-oxoadipyl-CoA thiolase (EC 2.3.1.174), encoded by AAL21895_1.
Subsystem: Benzoate degradation

- 4-Aminobutanal + H2O + NADP+ => 4-Aminobutanoate + 2 H+ + NADPH in the cytosol. 4-Aminobutyraldehyde:NAD+ oxidoreductase (EC 1.2.1.3), encoded by AAL21544_1 or AAL22539_1.
Subsystem: Urea cycle and metabolism of amino groups

- Crotonoyl-CoA + H+ + NADH => Butanoyl-CoA + NAD+ in the cytosol. Acyl-CoA dehydrogenase (butanoyl-CoA) (EC 1.3.99.2), encoded by AAL19037_1 or AAL20281_1.
- H+ + Trans-Hex-2-enoyl-CoA + NADH => Hexanoyl-CoA (n-C6:0CoA) + NAD+ in the cytosol. Acyl-CoA dehydrogenase (hexanoyl-CoA) (EC 1.3.1.44), encoded by AAL19037_1 or AAL19266_1 or AAL20281_1.
Subsystem: Fatty Acid Degradation

- CoA + H2O => 2 H+ + Pantetheine 4'-phosphate + Adenosine 3',5'-bisphosphate in the cytosol. Acyl Carrier Protein Synthase (EC 3.6.1.-), encoded by AAL20740_1.
Subsystem: Vitamins and Cofactor Biosynthesis

- H+ + NADH + Propanal <=> NAD+ + 1-Propanol in the cytosol. Alcohol dehydrogenase Propanal (EC 1.1.1.202), encoded by AAL20956_1.
- CoA + NAD+ + Propanal <=> H+ + NADH + Propanoyl-CoA in the cytosol. Methylmalonate-semialdehyde dehydrogenase (propanol) (EC 1.2.1.87), encoded by AAL20955_1 or AAL21357_1.
Subsystem: 1 2 Propanediol Catabolism

- Formaldehyde + H2O + NAD+ => Formate + 2 H+ + NADH in the cytosol. Aldehyde dehydrogenase  formaldehyde  NAD (EC 1.2.1.46), encoded by AAL23305_1.
Subsystem: Redox Metabolism

- Allantoin [extracellular space] + H+ [extracellular space] <=> Allantoin [cytosol] + H+ [cytosol]. Allantoin transport in via proton symport, encoded by AAL19476_1.
Subsystem: Purine metabolism

- Ornithine [cytosol] + L-Arginine [extracellular space] <=> L-Arginine [cytosol] + Ornithine [extracellular space]. Arginine/ornithine antiporter, encoded by AAL20396_1.
Subsystem: ARG transport

- Betaine aldehyde + H2O + NADP+ => Glycine betaine + 2 H+ + NADPH in the cytosol. Betaine-aldehyde dehydrogenase (EC 1.2.1.8), no gene assigned.
- H2O + Choline sulfate => Choline + H+ + Sulfate in the cytosol. CHOLINE-SULFATASE-RXN (EC 3.1.6.6), encoded by AAL18999_1.
Subsystem: Alternate Carbon and Nitrogen source, Amines and Polyamines Metabolism

- ATP + H2O + Cellobiose => ADP + D-Glucose 6-phosphate + D-Glucose + H+ in the cytosol. Beta-glucoside kinase, encoded by AAL22540_1.
- H2O + Trehalose => 2 D-Glucose in the extracellular space. Alpha,alpha-trehalase (EC 3.2.1.28), encoded by AAL20711_1.
Subsystem: Starch and sucrose metabolism

- Glycine betaine + L-Homocysteine => L-Methionine + N,N-Dimethylglycine in the cytosol. Betaine-homocysteine S-methyltransferase (EC 2.1.1.5), no gene assigned.
- FAD + H2O + N,N-Dimethylglycine <=> FADH2 + Formaldehyde + Sarcosine in the cytosol. DMGDH, no gene assigned.
Subsystem: Glycine, serine and threonine metabolism

- Choline + NAD+ => Betaine aldehyde + H+ + NADH in the cytosol. Choline dehydrogenase (EC 1.1.1.1), encoded by AAL20667_1 or AAL22884_1.
Subsystem: Other Amino Acid Metabolism

- ATP [cytosol] + H2O [cytosol] + Choline sulfate [periplasm] => ADP [cytosol] + H+ [cytosol] + Phosphate [cytosol] + Choline sulfate [cytosol]. Choline sulfate ABC transporter, encoded by (AAL20410_1 and AAL20411_1 and AAL20412_1) or (AAL20410_1 and AAL20412_1 and AAL20413_1).
Subsystem: Transport, ABC system

- CMP + CTP <=> 2 CDP in the cytosol. Adenylate kinase, encoded by AAL19442_1.
- CTP + DCMP <=> CDP + DCDP in the cytosol. Adenylate kinase, encoded by AAL19442_1.
Subsystem: Nucleotides

- 2-Dehydro-3-deoxy-D-gluconate [extracellular space] + H+ [extracellular space] <=> 2-Dehydro-3-deoxy-D-gluconate [cytosol] + H+ [cytosol]. 2-dehydro-3-deoxy-D-gluconate transport via proton symport, reversible, encoded by AAL19125_1 or AAL19602_1.
- H+ [extracellular space] + D-Sorbitol [extracellular space] => H+ [cytosol] + D-Sorbitol [cytosol]. D sorbitol transport in via proton symport, encoded by AAL19113_1.
Subsystem: Secondary transporters

- CoA + 2 H2O + 1,2-Dihydroxy-1,2-dihydrophenylacetyl-CoA => (3S)-3-Hydroxyadipyl-CoA + Acetyl-CoA + H+ + H2 in the cytosol. 1,2-Dihydroxy-1,2-dihydrophenylacetyl-CoA Hydratase/Isomerase/Ketothiolase complex, no gene assigned.
Subsystem: Phenylacetyl-CoA pathway

- Formate + NAD+ => CO2 + NADH in the cytosol. Formate dehydrogenase (EC 1.2.1.2), encoded by AAL19562_1 and AAL22877_1.
Subsystem: Methane metabolism

- CO2 + H+ + Ferredoxin (reduced form 4:2) => Formate + Ferredoxin (oxidized form 4:2) in the cytosol. Formate Dehydrogenase(Ferredoxin dependent), encoded by AAL20969_1.
Subsystem: Wood Ljungadhl Pathway

- Methanesulfonate + O2 + Flavin mononucleotide reduced => Formaldehyde + FMN + H+ + H2O + Sulfite in the cytosol. FmnRD dependent monooxygenase  methanesulfonate, no gene assigned.
- 4 H+ + 3 NADPH + Sulfite => 3 H2O + Hydrogen sulfide + 3 NADP+ in the cytosol. Sulfite reductase  NADPH2 (EC 1.8.1.2), encoded by AAL21843_1.
Subsystem: Phosphate and sulfur

- 2 Flavodoxin semi oxidized + NADPH => 2 Flavodoxin reduced + H+ + NADP+ in the cytosol. Flavodoxin reductase (NADPH), encoded by (AAL19638_1 and AAL22924_1) or (AAL21920_1 and AAL22924_1).
Subsystem: Iron uptake and metabolism

- FMN + H+ + NADPH => NADP+ + Flavin mononucleotide reduced in the cytosol. FMN reductase  NADPH dependent, encoded by AAL19810_1.
Subsystem: Membrane bioenergetics

- FAD [cytosol] + D-Gluconate [periplasm] <=> FADH2 [cytosol] + 2-Dehydro-D-gluconate [periplasm]. GADktpp (EC 1.1.99.3), no gene assigned.
Subsystem: Glycolysis

- Glycolate + O2 => Glyoxylate + Hydrogen peroxide in the cytosol. Glycolate oxidase (EC 1.1.3.15), encoded by AAL20289_1.
- Glyoxylate + H2O + NAD+ => 2 H+ + NADH + Oxalate in the cytosol. Glyoxylate oxidase, encoded by AAL21544_1 or AAL22539_1.
Subsystem: Glyoxylate and dicarboxylate metabolism

- 2 Reduced glutathione + Hydrogen peroxide => Oxidized glutathione + 2 H2O in the cytosol. Glutathione peridoxase (EC 1.11.1.9), encoded by AAL20266_1.
Subsystem: Glutathione metabolism

- CO2 + H2O <=> H+ + Bicarbonate in the cytosol. HCO3 equilibration reaction (EC 4.2.1.1), encoded by AAL19135_1 or AAL23536_1 (can also be spontaneous).
Subsystem: Butanoate metabolism

- 2-Hydroxyhepta-2-4-dienedioate <=> 2-Oxohept-3-ene-1,7-dioate in the cytosol. 2-hydroxyhepta-2,4-diene-1,7-dioate isomerase, encoded by AAL19285_1 or AAL20033_1.
- H2O + 2-Oxohept-3-ene-1,7-dioate => 2,4-Dihydroxyhept-2-enedioate in the cytosol. 2-oxo-hept-3-ene-1,7-dioate hydratase (EC 4.2.1.-), encoded by AAL20037_1 or AAL21046_1.
Subsystem: Tyrosine metabolism

- Myo-Inositol + NAD+ => H+ + NADH + 2-Inosose in the cytosol. Inositol 2-dehydrogenase (EC 1.1.1.18), encoded by AAL21639_1.
Subsystem: Central Metabolism

- ATP + 2-Inosose => ADP + Dihydroxyacetone phosphate + 2 H+ + Malonate semialdehyde in the cytosol. Inositol catabolic reactions  lumped, no gene assigned.
Subsystem: Carbohydrates and related molecules

- H+ + H2O + 5-Methylcytosine <=> Ammonium + Thymine in the cytosol. 5-Methylcytosine aminohydrolase (EC 3.5.4.1), encoded by AAL21462_1.
Subsystem: Nucleotide Metabolism

- 2-C-methyl-D-erythritol 2,4-cyclodiphosphate + H+ => 1-hydroxy-2-methyl-2-(E)-butenyl 4-diphosphate + H2O in the cytosol. 2C-methyl-D-erythritol 2,4 cyclodiphosphate dehydratase, encoded by AAL21417_1.
Subsystem: Polyprenyl Metabolism

- D-Glucose 6-phosphate => 1D-myo-Inositol 1-phosphate in the cytosol. Myo Inositol 1 phosphate synthase (EC 5.5.1.4), no gene assigned.
Subsystem: Inositol phosphate metabolism

- CoA + Malonate semialdehyde + NAD+ => Acetyl-CoA + CO2 + NADH in the cytosol. Methylmalonate-semialdehyde dehydrogenase (malonic semialdehyde) (EC 1.2.1.27), encoded by AAL23241_1.
Subsystem: Inositol Metabolism

- 4.5 H+ [cytosol] + NADH [cytosol] + Ubiquinone-8 [cytosol] => NAD+ [cytosol] + Ubiquinol-8 [cytosol] + 3.5 H+ [extracellular space]. NADH dehydrogenase (ubiquinone-8 & 3.5 protons) (EC 1.6.5.3), encoded by AAL21217_1 and AAL21218_1 and AAL21219_1 and AAL21220_1 and AAL21221_1 and AAL21222_1 and AAL21223_1 and AAL21224_1 and AAL21225_1 and AAL21226_1 and AAL21227_1 and AAL21228_1 and AAL21229_1.
Subsystem: Oxidoreduction of electron transfer metabolites

- H+ + Ammonia <=> Ammonium in the cytosol. Ammomnium proton dissociation, spontaneous (no gene).
Subsystem: Other

- ATP + H2O => ADP + H+ + Phosphate in the cytosol. Nucleoside-triphosphatase (ATP) (EC 3.6.4.9), encoded by AAL19610_1 or AAL21433_1 or AAL22166_1 or AAL23172_1.
- ATP + H2O => ADP + H+ + Phosphate in the cytosol. ATP maintenance requirement (EC 3.6.1.15, 3.6.1.3, 3.6.1.5), spontaneous (no gene).
Subsystem: Biomass and maintenance functions

- H2O + UTP => H+ + Phosphate + UDP in the cytosol. Nucleoside-triphosphatase (UTP) (EC 3.6.1.5), encoded by AAL19837_1 or AAL21631_1.
Subsystem: Pyrimidine metabolism

- Nitrate + Reduced thioredoxin => H2O + Nitrite + Oxidized thioredoxin in the cytosol. NTRARz, encoded by AAL19356_1.
Subsystem: Nitrite metabolism

- ATP [cytosol] + H2O [cytosol] + Ornithine [extracellular space] => ADP [cytosol] + H+ [cytosol] + Ornithine [cytosol] + Phosphate [cytosol]. Ornithine transport via ABC system (EC 3.6.3.21), encoded by AAL21252_1 and AAL21253_1 and AAL21254_1 and AAL21256_1.
Subsystem: ORN transport

- H+ + Pyruvate + Lipoamide => CO2 + S-Acetyldihydrolipoamide in the cytosol. Pyruvate dehydrogenase (lipoamide) (EC 1.2.4.1), no gene assigned.
- CoA + S-Acetyldihydrolipoamide <=> Acetyl-CoA + Dihydrolipoamide in the cytosol. Pyruvate dehydrogenase (dihydrolipoamide) reversible (EC 2.3.1.12), no gene assigned.
Subsystem: Gluconeogenesis

- NAD+ + Dihydrolipoamide => H+ + NADH + Lipoamide in the cytosol. Pyruvate dehydrogenase (dihydrolipoamide dehydrogenase) reversible (EC 1.8.1.4), encoded by AAL19515_1.
Subsystem: TCA cycle

- H2 + O2 + Phenylacetyl-CoA => 1,2-Dihydroxy-1,2-dihydrophenylacetyl-CoA in the cytosol. Phenylacetyl-CoA oxygenase/reductase, encoded by AAL21059_1 and AAL21061_1 and AAL21062_1 and AAL21063_1 and AAL21064_1.
Subsystem: Phenylalanine metabolism

- ATP + Diphosphate => ADP + Inorganic triphosphate in the cytosol. Polyphosphate kinase, encoded by AAL21395_1.
- ATP + Phosphate => ADP + Diphosphate in the cytosol. Polyphosphate kinase, encoded by AAL21395_1.
Subsystem: Respiration

- O2 + Pyridoxine => Hydrogen peroxide + Pyridoxal in the cytosol. Pyridoxine oxidase (EC 1.4.3.5), encoded by AAL23176_1.
Subsystem: Vitamin B6 metabolism

- H2O + Raffinose => D-Fructose + Melibiose in the cytosol. Raffinose hydrolyzing enzyme (EC 3.2.1.26), encoded by AAL20922_1.
Subsystem: Raffinose Metabolism

- H2O + Raffinose => D-Fructose + Melibiose in the periplasm. Raffinose hydrolase (EC 3.2.1.26), encoded by AAL20922_1.
Subsystem: Alternate Carbon source

- Phosphoenolpyruvate [cytosol] + D-Sorbitol [extracellular space] => Pyruvate [cytosol] + D-Sorbitol 6-phosphate [cytosol]. D-sorbitol transport via PEP:Pyr PTS, encoded by AAL21325_1 and AAL21326_1 and AAL21712_1 and AAL21713_1 and AAL21714_1.
Subsystem: PEP-dependent transporter

- L-Homoserine + O-Phospho-L-serine => O-Phospho-L-homoserine + L-Serine in the cytosol. Phosphoserine:homoserine phosphotransferase, encoded by AAL22358_1.
- Glyceraldehyde 3-phosphate + L-Glutamine + Alpha-D-Ribose 5-phosphate => L-Glutamate + H+ + 3 H2O + Phosphate + Pyridoxal 5'-phosphate in the cytosol. Pyridoxal-5-phosphate synthase, no gene assigned.
Subsystem: Amino Acid Metabolism

- 4 H+ + Succinyl-CoA + Benzoate <=> Succinate + Benzoyl-CoA in the cytosol. Succinyl:benzoate CoA transferase, encoded by AAL21545_1.
- 4-Hydroxybenzoate + Succinyl-CoA <=> Succinate + 4 hydroxybenoyl CoA in the cytosol. Succinyl:4-hydroxybenzoate CoA transferase, encoded by AAL21545_1.
Subsystem: Aromatic Compound degradation

- ATP [cytosol] + H2O [cytosol] + Succinate [extracellular space] => ADP [cytosol] + H+ [cytosol] + Phosphate [cytosol] + Succinate [cytosol]. Succinate transport via ABC system, encoded by AAL22532_1.
Subsystem: SUCC transport

- Succinate [cytosol] + Fumarate [extracellular space] <=> Fumarate [cytosol] + Succinate [extracellular space]. Succinate:fumarate antiporter, encoded by AAL19578_1 or AAL23125_1 or AAL23148_1.
Subsystem: FUM transport

- Hydrogen peroxide + Reduced thioredoxin => 2 H2O + Oxidized thioredoxin in the cytosol. Hydrogen peroxide reductase (thioredoxin) (EC 1.11.1.16), encoded by AAL20266_1 or (AAL19458_1 and AAL21385_1) or (AAL20048_1 and AAL21385_1) or (AAL21385_1 and AAL21543_1) or (AAL21385_1 and AAL22765_1).
Subsystem: Cofactor and Prosthetic Group Metabolism

- H2O + Thiamin => 4-Amino-5-hydroxymethyl-2-methylpyrimidine + 4-Methyl-5-(2-hydroxyethyl)-thiazole + H+ in the cytosol. Thiaminase (EC 3.5.99.2), no gene assigned.
Subsystem: Thiamine metabolism

- 2-Oxoglutarate + L-Tryptophan <=> L-Glutamate + Indolepyruvate in the cytosol. Tryptophan transaminase (EC 2.6.1.27), encoded by AAL19786_1 or AAL20516_1 or AAL23072_1.
Subsystem: Tryptophan metabolism